A KEGG organism pathway
Organism: Actinobacillus suis H91-0380 (Prokaryotes > Bacteria > other Gammaproteobacteria > Actinobacillus)
Projected from a reference pathway through KEGG orthologs, so not all of it need apply to this organism.

Reactions:
* Cyclohexane-1-carboxylate => trans-4-Hydroxycyclohexanecarboxylate. Cyclohexane-1-carboxylate + 2 Reduced ferredoxin + Oxygen + 2 H+ <=> trans-4-Hydroxycyclohexanecarboxylate + 2 Oxidized ferredoxin + H2O (R13327, EC 1.14.15.40). Catalysed by ferredoxin, 2Fe-2S: ASU2_02010.
* 3-Oxoadipyl-CoA => Succinyl-CoA + Acetyl-CoA. Succinyl-CoA + Acetyl-CoA <=> CoA + 3-Oxoadipyl-CoA (R00829, EC 2.3.1.16). Catalysed by acetyl-CoA acyltransferase: ASU2_05245.
* 3-Hydroxypimeloyl-CoA => 3-Oxopimeloyl-CoA. 3-Hydroxypimeloyl-CoA + NAD+ <=> 3-Oxopimeloyl-CoA + NADH + H+ (R05305, EC 1.1.1.35). Catalysed by 3-hydroxyacyl-CoA dehydrogenase / enoyl-CoA hydratase / 3-hydroxybutyryl-CoA epimerase: ASU2_05250.
* 3-Oxopimeloyl-CoA => Glutaryl-CoA. 3-Oxopimeloyl-CoA + CoA <=> Glutaryl-CoA + Acetyl-CoA (R05586, EC 2.3.1.16). Catalysed by acetyl-CoA acyltransferase: ASU2_05245.
* Crotonoyl-CoA => (S)-3-Hydroxybutanoyl-CoA. (S)-3-Hydroxybutanoyl-CoA <=> Crotonoyl-CoA + H2O (R03026, EC 4.2.1.17). Catalysed by 3-hydroxyacyl-CoA dehydrogenase / enoyl-CoA hydratase / 3-hydroxybutyryl-CoA epimerase: ASU2_05250.
* Acetoacetyl-CoA => Acetyl-CoA. 2 Acetyl-CoA <=> CoA + Acetoacetyl-CoA (R00238, EC 2.3.1.16). Catalysed by acetyl-CoA acyltransferase: ASU2_05245.
* Glutaconyl-1-CoA => Crotonoyl-CoA. Glutaconyl-1-CoA <=> Crotonoyl-CoA + CO2 (R03028, EC 1.3.8.6, 7.2.4.5). Catalysed by carboxybiotin decarboxylase: ASU2_10885.

Name of this pathway: Benzoate degradation - Actinobacillus suis H91-0380
KEGG pathway asi00362
Class: Metabolism > Xenobiotics biodegradation and metabolism
